# Cardiolipin Biosynthesis CL(i-12:0/i-20:0/i-19:0/i-15:0) (SMP0053889, PW054797)

Organism: Homo sapiens
Category: Disease

## Reactions and transport
1. NADH + Dihydroxyacetone phosphate + Hydrogen Ion => NAD + Glycerol 3-phosphate; enzyme: Glycerol-3-phosphate dehydrogenase [NAD(+)], cytoplasmic (GPD1)
2. Isododecanoyl-CoA + Glycerol 3-phosphate => Coenzyme A + LPA(i-12:0/0:0); enzyme: Glycerol-3-phosphate acyltransferase 1, mitochondrial (GPAM)
3. LPA(i-12:0/0:0) + Isoeicosanoyl-CoA => Coenzyme A + PA(i-12:0/i-20:0); enzyme: 1-acyl-sn-glycerol-3-phosphate acyltransferase epsilon (AGPAT5)
4. Cytidine triphosphate + PA(i-12:0/i-20:0) => CDP-DG(i-12:0/i-20:0) + Pyrophosphate; enzyme: Phosphatidate cytidylyltransferase 2 (CDS2); EC 2.7.7.41
5. CDP-DG(i-12:0/i-20:0) + Glycerol 3-phosphate => Cytidine monophosphate + PGP(i-12:0/i-20:0); enzyme: CDP-diacylglycerol--glycerol-3-phosphate 3-phosphatidyltransferase, mitochondrial (PGS1); EC 2.7.8.5
6. Water + PGP(i-12:0/i-20:0) => Phosphate + PG(i-12:0/i-20:0); enzyme: Phosphatidylglycerophosphatase and protein-tyrosine phosphatase 1 (PTPMT1)
7. CDP-DG(i-19:0/i-15:0) + PG(i-12:0/i-20:0) => Cytidine monophosphate + CL(i-12:0/i-20:0/i-19:0/i-15:0); enzyme: Cardiolipin synthase (CRLS1)

## Linked pathways
Glycolysis via Dihydroxyacetone phosphate

## Proteins
Phosphatidate cytidylyltransferase 2 (CDS2, O95674); Cardiolipin synthase (CRLS1, Q9UJA2); CDP-diacylglycerol--glycerol-3-phosphate 3-phosphatidyltransferase, mitochondrial (PGS1, Q32NB8); Glycerol-3-phosphate acyltransferase 1, mitochondrial (GPAM, Q9HCL2); Glycerol-3-phosphate dehydrogenase [NAD(+)], cytoplasmic (GPD1, P21695); Phosphatidylglycerophosphatase and protein-tyrosine phosphatase 1 (PTPMT1, Q8WUK0); 1-acyl-sn-glycerol-3-phosphate acyltransferase epsilon (AGPAT5, Q9NUQ2)

## Metabolites
CDP-DG(i-12:0/i-20:0); CDP-DG(i-19:0/i-15:0); CL(i-12:0/i-20:0/i-19:0/i-15:0); Coenzyme A; Cytidine monophosphate; Cytidine triphosphate; Dihydroxyacetone phosphate; Glycerol 3-phosphate; Hydrogen Ion; Isododecanoyl-CoA; Isoeicosanoyl-CoA; LPA(i-12:0/0:0); NAD; NADH; PA(i-12:0/i-20:0); PG(i-12:0/i-20:0); PGP(i-12:0/i-20:0); Phosphate; Pyrophosphate; Water

## Summary
Cardiolipin (CL) is an important component of the inner mitochondrial membrane where it constitutes about 20% of the total lipid composition. It is essential for the optimal function of numerous enzymes that are involved in mitochondrial energy metabolism. (Wikipedia) Cardiolipin biosynthesis occurs mainly in the mitochondria, but there also exists an alternative synthesis route for CDP-diacylglycerol that takes place in the endoplasmic reticulum. This second route may supplement this pathway. All membrane-localized enzymes are coloured dark green in the image. First, dihydroxyacetone phosphate (or glycerone phosphate) from glycolysis is used by the cytosolic enzyme glycerol-3-phosphate dehydrogenase [NAD(+)] to synthesize sn-glycerol 3-phosphate. Second, the mitochondrial outer membrane enzyme glycerol-3-phosphate acyltransferase esterifies an acyl-group to the sn-1 position of sn-glycerol 3-phosphate to form 1-acyl-sn-glycerol 3-phosphate (lysophosphatidic acid or LPA). Third, the enzyme 1-acyl-sn-glycerol-3-phosphate acyltransferase converts LPA into phosphatidic acid (PA or 1,2-diacyl-sn-glycerol 3-phosphate) by esterifying an acyl-group to the sn-2 position of the glycerol backbone. PA is then transferred to the inner mitochondrial membrane to continue cardiolipin synthesis. Fourth, magnesium-dependent phosphatidate cytidylyltransferase catalyzes the conversion of PA into CDP-diacylglycerol. Fifth, CDP-diacylglycerol--glycerol-3-phosphate 3-phosphatidyltransferase synthesizes phosphatidylglycerophosphate (PGP). Sixth, phosphatidylglycerophosphatase and protein-tyrosine phosphatase dephosphorylates PGP to form phosphatidylglycerol (PG). Last, cardiolipin synthase catalyzes the synthesis of cardiolipin by transferring a phosphatidyl group from a second CDP-diacylglycerol to PG. It requires a divalent metal cation cofactor. Newly synthesized cardiolipins undergo remodeling, a process carried out by the enzyme tafazzin. A mutated tafazzin gene disrupts this post-synthetic remodeling and causes Barth syndrome (BTHS), an X-linked human disease (PMID: 16973164). BTHS patients seem to lack acyl specificity and consequently, many potential cardiolipin species can exist (PMID: 16226238).

## References
PMID 16678169, PMID 21173190, PMID 22409430, PMID 18238778, PMID 16460752, PMID 24549054, PMID 7772607, PMID 14702039, PMID 17974005